One subsystem of AGORA2 Staphylococcus pseudintermedius HKU10 03, a genome-scale metabolic model of Staphylococcus pseudintermedius HKU10 03, version 2.01: 13 reactions and 24 genes.

- Water + Lactose 6-phosphate ⇌ 6-Phospho-D-galactose + D-glucose in the cytosol. 6-phospho-beta-galactosidase (EC 3.2.1.85), no gene assigned.
- Water + Lactose 6-phosphate ⇌ 6-Phospho-D-galactose + beta D-glucose in the cytosol. 6-phospho-beta-galactosidase (EC 3.2.1.85), encoded by SPSINT_RS09490 or WP_015729495.1.
- 6-Phospho-D-galactose ⇌ D-Tagatose 6-phosphate in the cytosol. galactose-6-phosphate isomerase (EC 5.3.1.26), encoded by SPSINT_RS09515 or SPSINT_RS09510.
- 3-Ketolactose + Water ⇌ 3-Keto-beta-D-galactose + beta D-glucose in the cytosol. 3-Ketolactose galactohydrolase, encoded by WP_014612760.1 or SPSINT_RS11400 or WP_015729571.1 or WP_015729707.1 or SPSINT_RS11925 or SPSINT_RS10245.
- 2-Dehydro-3-deoxy-D-galactonate 6-phosphate ⇌ Glyceraldehyde 3-phosphate + Pyruvate in the cytosol. 2-dehydro-3-deoxy-6-phosphogalactonate aldolase (EC 4.1.2.21), encoded by WP_014614869.1 or folB [WP_014614790.1] or SPSINT_RS00895.
- D-Tagatose 1,6-biphosphate ⇌ Dihydroxyacetone phosphate + Glyceraldehyde 3-phosphate in the cytosol. Tagatose-bisphosphate aldolase (EC 4.1.2.40), encoded by SPSINT_RS11930 or SPSINT_RS09505.
- Water + Lactose → D-Galactose + D-glucose in the cytosol. b-galactosidase (EC 3.2.1.23), encoded by (SPSINT_RS10245 or WP_015729707.1 or SPSINT_RS11925 or WP_015729571.1 or SPSINT_RS11400 or WP_014612760.1) or (WP_015729571.1 or SPSINT_RS11400 or WP_014612760.1 or SPSINT_RS10245 or WP_015729707.1 or SPSINT_RS11925).
- ATP + D-Galactose → ADP + D-galactopyranose 1-phosphate + proton in the cytosol. Galactokinase (EC 2.7.1.6), encoded by SPSINT_RS09910 or WP_015729528.1.
- D-galactopyranose 1-phosphate + proton + UTP ⇌ Diphosphate + UDP-D-galactose(2-) in the cytosol. Galactose-1-Phosphate Uridylyltransferase (EC 2.7.7.10, 2.7.7.64), encoded by WP_015729526.1 or SPSINT_RS09900.
- UDPglucose ⇌ UDP-D-galactose(2-) in the cytosol. UDPglucose 4-Epimerase (EC 5.1.3.2), encoded by P3U61_RS10755 [WP_014614740.1] or SPSINT_RS09905.
- D-galactopyranose 1-phosphate + UDPglucose ⇌ D-Glucose 1-phosphate + UDP-D-galactose(2-) in the cytosol. UDPglucose-Hexose-1-Phosphate Uridylyltransferase (EC 2.7.7.12), no gene assigned.
- D-Glucose 1-phosphate + proton + UTP ⇌ Diphosphate + UDPglucose in the cytosol. UTP-Glucose-1-Phosphate Uridylyltransferase (EC 2.7.7.9), encoded by galU [WP_015729709.1] or SPSINT_RS11420.
- 1,4-Lactone + Water ⇌ 4-Hydroxyacid + proton in the cytosol. 1,4-Lactone hydroxyacylhydrolase, encoded by pth [WP_014614803.1].

Subsystem: Galactose metabolism